Cardiolipin Biosynthesis CL(10:0/10:0/20:1(13Z)/24:0) (PW003652)

Organism: Saccharomyces cerevisiae S288C
Source: YMDB

Reactions of these enzymes among the pathway's metabolites
1. PA(10:0/10:0) + Hydrogen Ion + Cytidine triphosphate => Pyrophosphate + CDP-DG(10:0/10:0); enzyme: Phosphatidate cytidylyltransferase (CDS1), Phosphatidate cytidylyltransferase, mitochondrial (TAM41)
2. CDP-DG(10:0/10:0) + Glycerol 3-phosphate => PGP(10:0/10:0) + hydron + Cytidine monophosphate; enzyme: CDP-diacylglycerol--glycerol-3-phosphate 3-phosphatidyltransferase (PGS1)
3. PGP(10:0/10:0) + water => phosphate + PG(10:0/10:0); enzyme: Phosphatidylglycerophosphatase GEP4, mitochondrial (GEP4)
4. PG(10:0/10:0) + CDP-DG(20:1(13Z)/24:0) => Cytidine monophosphate + Hydrogen Ion + CL(10:0/10:0/20:1(13Z)/24:0); enzyme: Cardiolipin synthase (CRD1)
5. CL(10:0/10:0/20:1(13Z)/24:0) => 1-MLCL(0:0/10:0/10:0/20:1(13Z)); enzyme: Cld1p (N1P9W4)
6. 2-MLCL(16:0/16:0/16:0/0:0) => CL(10:0/10:0/20:1(13Z)/24:0); enzyme: Taz1p (N1NWI7)

Proteins
Probable 1-acyl-sn-glycerol-3-phosphate acyltransferase (SLC1, YDL052C, P33333); Glycerol-3-phosphate O-acyltransferase 1 (GPT1, YBL011W, P32784); Glycerol-3-phosphate O-acyltransferase 2 (GPT2, YKR067W, P36148); Lysophospholipid acyltransferase (ALE1, YOR175C, Q08548); CDP-diacylglycerol--glycerol-3-phosphate 3-phosphatidyltransferase (PGS1, YCL004W, P25578); Phosphatidate cytidylyltransferase (CDS1, YBR029C, P38221); Cardiolipin synthase (CRD1, YDL142C, Q07560); Lipase 5 (TGL5, YOR081C, Q12043); Lipase 4 (TGL4, YKR089C, P36165); Phosphatidylglycerophosphatase GEP4, mitochondrial (GEP4, YHR100C, P38812); Taz1p (N1NWI7); Cld1p (N1P9W4); Mitochondrial distribution and morphology protein 35 (MDM35, YKL053C-A, O60200); Mitochondrial distribution and morphology protein 10 (MDM10, YAL010C, P18409); Maintenance of mitochondrial morphology protein 1 (MMM1, YLL006W, P41800); Mitochondrial distribution and morphology protein 34 (MDM34, YGL219C, P53083); Phosphatidate cytidylyltransferase, mitochondrial (TAM41, YGR046W, P53230); Protein UPS1, mitochondrial (UPS1, YLR193C, Q05776); Lysophosphatidic acid:oleoyl-CoA acyltransferase 1 (LOA1, YPR139C, Q06508); Mitochondrial distribution and morphology protein 12 (MDM12, YOL009C, Q92328)

Metabolites
Coenzyme A; Glycerol 3-phosphate; Pyrophosphate; LPA(16:0/0:0); Cytidine triphosphate; Palmityl-CoA; Dihydroxyacetone phosphate; Cytidine monophosphate; NADPH; NADP; hexadec-2-enoyl-CoA; palmitoyl-CoA; hydron; water; phosphate; PA(16:0/16:1(9Z)); CL(10:0/10:0/20:1(13Z)/24:0); 1-MLCL(0:0/10:0/10:0/20:1(13Z)); 2-MLCL(16:0/16:0/16:0/0:0); CDP-DG(10:0/10:0); CDP-DG(20:1(13Z)/24:0); PA(10:0/10:0); Glycerone phosphate; PG(10:0/10:0); PGP(10:0/10:0)